# 2-Oxocarboxylic acid metabolism - Methylococcus sp. EFPC2
KEGG pathway meef01210
Organism: Methylococcus sp. EFPC2 (Prokaryotes > Bacteria > other Gammaproteobacteria > Methylococcus)
Genes are placed on KEGG's reference pathway by orthology. The organism may not use every step.
Only part of this genome's gene assignments is listed here.
Class: Pathway map

[Valine/isoleucine biosynthesis, pyruvate => valine / 2-oxobutanoate => isoleucine (module M00019, complete in this genome)]
(1) Pyruvate => (S)-2-Acetolactate. Reaction R00226.
(2) (S)-2-Acetolactate <=> 3-Hydroxy-3-methyl-2-oxobutanoic acid (R05071, EC 1.1.1.86). Catalysed by ketol-acid reductoisomerase: ilvC (JWZ97_15940).
(3) 3-Hydroxy-3-methyl-2-oxobutanoic acid => (R)-2,3-Dihydroxy-3-methylbutanoate. (R)-2,3-Dihydroxy-3-methylbutanoate + NADP+ <=> 3-Hydroxy-3-methyl-2-oxobutanoic acid + NADPH + H+ (R04440, EC 1.1.1.86). Catalysed by ketol-acid reductoisomerase: ilvC.
* Alternative to steps 2-3: (S)-2-Acetolactate => (R)-2,3-Dihydroxy-3-methylbutanoate. (R)-2,3-Dihydroxy-3-methylbutanoate + NADP+ <=> (S)-2-Acetolactate + NADPH + H+ (R04439, EC 1.1.1.86). Catalysed by ketol-acid reductoisomerase: ilvC.
(4) (R)-2,3-Dihydroxy-3-methylbutanoate => 3-Methyl-2-oxobutanoic acid. (R)-2,3-Dihydroxy-3-methylbutanoate <=> 3-Methyl-2-oxobutanoic acid + H2O (R04441, EC 4.2.1.9). Catalysed by dihydroxy-acid dehydratase: ilvD (JWZ97_18780).
(5) 3-Methyl-2-oxobutanoic acid <=> L-Valine. L-Valine + 2-Oxoglutarate <=> 3-Methyl-2-oxobutanoic acid + L-Glutamate (R01214, EC 2.6.1.42). Catalysed by branched-chain amino acid aminotransferase: JWZ97_01570.
(6) New starting compound: 2-Oxobutanoate => (S)-2-Aceto-2-hydroxybutanoate. Reaction R08648.
(7) (S)-2-Aceto-2-hydroxybutanoate <=> (R)-3-Hydroxy-3-methyl-2-oxopentanoate (R05069, EC 1.1.1.86). Catalysed by ketol-acid reductoisomerase: ilvC.
(8) (R)-3-Hydroxy-3-methyl-2-oxopentanoate => (R)-2,3-Dihydroxy-3-methylpentanoate. (R)-2,3-Dihydroxy-3-methylpentanoate + NADP+ <=> (R)-3-Hydroxy-3-methyl-2-oxopentanoate + NADPH + H+ (R05068, EC 1.1.1.86). Catalysed by ketol-acid reductoisomerase: ilvC.
(9) (R)-2,3-Dihydroxy-3-methylpentanoate => (S)-3-Methyl-2-oxopentanoic acid. (R)-2,3-Dihydroxy-3-methylpentanoate <=> (S)-3-Methyl-2-oxopentanoic acid + H2O (R05070, EC 4.2.1.9). Catalysed by dihydroxy-acid dehydratase: ilvD.
(10) (S)-3-Methyl-2-oxopentanoic acid <=> L-Isoleucine. L-Isoleucine + 2-Oxoglutarate <=> (S)-3-Methyl-2-oxopentanoic acid + L-Glutamate (R02199, EC 2.6.1.42). Catalysed by branched-chain amino acid aminotransferase: JWZ97_01570.

[Ornithine biosynthesis, glutamate => ornithine (module M00028, complete in this genome)]
(1) L-Glutamate => N-Acetyl-L-glutamate. Acetyl-CoA + L-Glutamate <=> CoA + N-Acetyl-L-glutamate (R00259, EC 2.3.1.1). Catalysed by glutamate N-acetyltransferase / amino-acid N-acetyltransferase: argJ (JWZ97_11770); amino-acid N-acetyltransferase: argA (JWZ97_03865).
(2) N-Acetyl-L-glutamate => N-Acetyl-L-glutamate 5-phosphate. ATP + N-Acetyl-L-glutamate <=> ADP + N-Acetyl-L-glutamate 5-phosphate (R02649, EC 2.7.2.8). Catalysed by acetylglutamate kinase: argB (JWZ97_15320).
(3) N-Acetyl-L-glutamate 5-phosphate => N-Acetyl-L-glutamate 5-semialdehyde. Reaction R03443.
(4) N-Acetyl-L-glutamate 5-semialdehyde => N-Acetylornithine. Reaction R02283.
(5) N-Acetylornithine => L-Ornithine. N-Acetylornithine + H2O <=> Acetate + L-Ornithine (R00669, EC 3.5.1.16). Catalysed by acetylornithine deacetylase: argE (JWZ97_17885). Alternatively: N-Acetylornithine + L-Glutamate <=> L-Ornithine + N-Acetyl-L-glutamate (R02282, EC 2.3.1.35). Catalysed by glutamate N-acetyltransferase / amino-acid N-acetyltransferase: argJ.

[Citrate cycle, first carbon oxidation, oxaloacetate => 2-oxoglutarate (module M00010, complete in this genome)]
(1) Oxaloacetate + Acetyl-CoA => Citrate. Citrate + CoA <=> Acetyl-CoA + H2O + Oxaloacetate (R00351, EC 2.3.3.1). Catalysed by citrate synthase: JWZ97_07185.
(2) Citrate => Isocitrate. Citrate <=> cis-Aconitate + H2O (R01325, EC 4.2.1.3). Catalysed by aconitate hydratase 2 / 2-methylisocitrate dehydratase: acnB (JWZ97_01820). Then: Isocitrate <=> cis-Aconitate + H2O (R01900, EC 4.2.1.3). Catalysed by aconitate hydratase 2 / 2-methylisocitrate dehydratase: acnB. Alternatively: Citrate <=> Isocitrate (R01324, EC 4.2.1.3). Catalysed by aconitate hydratase 2 / 2-methylisocitrate dehydratase: acnB.
(3) Isocitrate => 2-Oxoglutarate. Reaction R01899 then R00268 or R00267 or R00709.

[Leucine biosynthesis, 2-oxoisovalerate => 2-oxoisocaproate (module M00432, complete in this genome)]
(1) 3-Methyl-2-oxobutanoic acid + Acetyl-CoA => alpha-Isopropylmalate. Reaction R01213.
(2) alpha-Isopropylmalate => (2R,3S)-3-Isopropylmalate. alpha-Isopropylmalate <=> 2-Isopropylmaleate + H2O (R03968, EC 4.2.1.33). Catalysed by 3-isopropylmalate/(R)-2-methylmalate dehydratase large subunit: leuC (JWZ97_06450); 3-isopropylmalate/(R)-2-methylmalate dehydratase small subunit: leuD (JWZ97_06445). Then: (2R,3S)-3-Isopropylmalate <=> 2-Isopropylmaleate + H2O (R04001, EC 4.2.1.33). Catalysed by 3-isopropylmalate/(R)-2-methylmalate dehydratase large subunit: leuC; 3-isopropylmalate/(R)-2-methylmalate dehydratase small subunit: leuD.
(3) (2R,3S)-3-Isopropylmalate => 4-Methyl-2-oxopentanoate. (2R,3S)-3-Isopropylmalate + NAD+ <=> (2S)-2-Isopropyl-3-oxosuccinate + NADH + H+ (R04426, EC 1.1.1.85). Catalysed by 3-isopropylmalate dehydrogenase: leuB (JWZ97_06440). Then: 4-Methyl-2-oxopentanoate + CO2 <=> (2S)-2-Isopropyl-3-oxosuccinate (R01652). Non-enzymatic.

[Pyruvate oxidation, pyruvate => acetyl-CoA (module M00307, complete in this genome)]
(1) Pyruvate + Thiamin diphosphate => 2-(alpha-Hydroxyethyl)thiamine diphosphate. Pyruvate + Thiamin diphosphate <=> 2-(alpha-Hydroxyethyl)thiamine diphosphate + CO2 (R00014, EC 1.2.4.1). Catalysed by pyruvate dehydrogenase E1 component: aceE (JWZ97_07825).
(2) 2-(alpha-Hydroxyethyl)thiamine diphosphate + Enzyme N6-(lipoyl)lysine <=> [Dihydrolipoyllysine-residue acetyltransferase] S-acetyldihydrolipoyllysine + Thiamin diphosphate (R03270, EC 1.2.4.1). Catalysed by pyruvate dehydrogenase E1 component: aceE.
(3) [Dihydrolipoyllysine-residue acetyltransferase] S-acetyldihydrolipoyllysine => Acetyl-CoA + Enzyme N6-(dihydrolipoyl)lysine. Acetyl-CoA + Enzyme N6-(dihydrolipoyl)lysine <=> CoA + [Dihydrolipoyllysine-residue acetyltransferase] S-acetyldihydrolipoyllysine (R02569, EC 2.3.1.12). Catalysed by pyruvate dehydrogenase E2 component (dihydrolipoyllysine-residue acetyltransferase): aceF (JWZ97_07820).
* Alternative to steps 1-3: Pyruvate => Acetyl-CoA. Pyruvate + CoA + NAD+ <=> Acetyl-CoA + CO2 + NADH + H+ (R00209, EC 1.2.1.104). Catalysed by pyruvate dehydrogenase E1 component: aceE; dihydrolipoyl dehydrogenase: lpdA (JWZ97_16985); pyruvate dehydrogenase E2 component (dihydrolipoyllysine-residue acetyltransferase): aceF. Alternatively: 2 Reduced ferredoxin + Acetyl-CoA + CO2 + 2 H+ <=> 2 Oxidized ferredoxin + Pyruvate + CoA (R01196, EC 1.2.7.1). Catalysed by pyruvate-ferredoxin/flavodoxin oxidoreductase: nifJ (JWZ97_00850). Alternatively: Pyruvate + CoA + Oxidized flavodoxin <=> Acetyl-CoA + CO2 + Reduced flavodoxin (R10866, EC 1.2.8.1). Catalysed by pyruvate-ferredoxin/flavodoxin oxidoreductase: nifJ.
(4) Enzyme N6-(dihydrolipoyl)lysine => Enzyme N6-(lipoyl)lysine. Enzyme N6-(dihydrolipoyl)lysine + NAD+ <=> Enzyme N6-(lipoyl)lysine + NADH + H+ (R07618, EC 1.8.1.4). Catalysed by dihydrolipoyl dehydrogenase: lpdA.

[Isoleucine biosynthesis, pyruvate => 2-oxobutanoate (module M00535, partly present)]
(1) Pyruvate => (R)-2-Methylmalate. Reaction R07399.
(2) (R)-2-Methylmalate => 2-Methylmaleate. (R)-2-Methylmalate <=> 2-Methylmaleate + H2O (R03896, EC 4.2.1.35). Catalysed by 3-isopropylmalate/(R)-2-methylmalate dehydratase large subunit: leuC; 3-isopropylmalate/(R)-2-methylmalate dehydratase small subunit: leuD.
(3) 2-Methylmaleate => D-erythro-3-Methylmalate. 2-Methylmaleate + H2O <=> D-erythro-3-Methylmalate (R03898, EC 4.2.1.35). Catalysed by 3-isopropylmalate/(R)-2-methylmalate dehydratase large subunit: leuC; 3-isopropylmalate/(R)-2-methylmalate dehydratase small subunit: leuD.
(4) D-erythro-3-Methylmalate => 2-Oxobutanoate. 2-Oxobutanoate + CO2 + NADH + H+ <=> D-erythro-3-Methylmalate + NAD+ (R00994, EC 1.1.1.85). Catalysed by 3-isopropylmalate dehydrogenase: leuB.

[Further reactions]
* Links 2-Oxoglutarate + L-Phenylalanine and L-Glutamate + Phenylpyruvate. L-Phenylalanine + 2-Oxoglutarate <=> Phenylpyruvate + L-Glutamate (R00694, EC 2.6.1.1). Catalysed by aspartate aminotransferase: JWZ97_04215.
* Links 2-Oxoglutarate + L-Tyrosine and L-Glutamate + 3-(4-Hydroxyphenyl)pyruvate. L-Tyrosine + 2-Oxoglutarate <=> 3-(4-Hydroxyphenyl)pyruvate + L-Glutamate (R00734, EC 2.6.1.1). Catalysed by aspartate aminotransferase: JWZ97_04215.
* 2-Oxoglutarate => Succinyl-CoA. 2-Oxoglutarate + CoA + NAD+ <=> Succinyl-CoA + CO2 + NADH + H+ (R08549, EC 1.2.1.105). Catalysed by dihydrolipoyl dehydrogenase: lpdA; 2-oxoglutarate dehydrogenase E2 component (dihydrolipoamide succinyltransferase): odhB (JWZ97_13365).
* 2-Oxoadipate => Glutaryl-CoA. 2-Oxoadipate + CoA + NAD+ <=> Glutaryl-CoA + CO2 + NADH + H+ (R01933, EC 1.2.1.-). Catalysed by dihydrolipoyl dehydrogenase: lpdA; 2-oxoglutarate dehydrogenase E2 component (dihydrolipoamide succinyltransferase): odhB.
* 3-Methyl-2-oxobutanoic acid => 2-Methylpropanoyl-CoA. 3-Methyl-2-oxobutanoic acid + CoA + NAD+ <=> 2-Methylpropanoyl-CoA + CO2 + NADH + H+ (R01210, EC 1.2.1.25). Catalysed by dihydrolipoyl dehydrogenase: lpdA.
* 2-Oxobutanoate <=> (S)-2-Aminobutanoate. (S)-2-Aminobutanoate + 2-Oxoglutarate <=> 2-Oxobutanoate + L-Glutamate (R10991, EC 2.6.1.42). Catalysed by branched-chain amino acid aminotransferase: JWZ97_01570.
* (S)-3-Methyl-2-oxopentanoic acid => (S)-2-Methylbutanoyl-CoA. (S)-3-Methyl-2-oxopentanoic acid + CoA + NAD+ <=> (S)-2-Methylbutanoyl-CoA + CO2 + NADH + H+ (R03171, EC 1.2.1.25). Catalysed by dihydrolipoyl dehydrogenase: lpdA.
* Oxaloacetate <=> L-Aspartate. L-Aspartate + 2-Oxoglutarate <=> Oxaloacetate + L-Glutamate (R00355, EC 2.6.1.1). Catalysed by aspartate aminotransferase: JWZ97_04215.
* alpha-Isopropylmalate => (2R,3S)-3-Isopropylmalate. (2R,3S)-3-Isopropylmalate <=> alpha-Isopropylmalate (R10170, EC 4.2.1.33). Catalysed by 3-isopropylmalate/(R)-2-methylmalate dehydratase large subunit: leuC; 3-isopropylmalate/(R)-2-methylmalate dehydratase small subunit: leuD.
* (2R,3S)-3-Isopropylmalate => 4-Methyl-2-oxopentanoate. (2R,3S)-3-Isopropylmalate + NAD+ <=> 4-Methyl-2-oxopentanoate + CO2 + NADH + H+ (R10052, EC 1.1.1.85). Catalysed by 3-isopropylmalate dehydrogenase: leuB.
* 4-Methyl-2-oxopentanoate <=> L-Leucine. L-Leucine + 2-Oxoglutarate <=> 4-Methyl-2-oxopentanoate + L-Glutamate (R01090, EC 2.6.1.42). Catalysed by branched-chain amino acid aminotransferase: JWZ97_01570.
* 4-Methyl-2-oxopentanoate => 3-Methylbutanoyl-CoA. 4-Methyl-2-oxopentanoate + CoA + NAD+ <=> 3-Methylbutanoyl-CoA + CO2 + NADH + H+ (R01651, EC 1.2.1.25). Catalysed by dihydrolipoyl dehydrogenase: lpdA.
* L-Alanine <=> Pyruvate. L-Alanine + Glyoxylate <=> Pyruvate + Glycine (R00369, EC 2.6.1.44). Catalysed by alanine-glyoxylate transaminase / serine-glyoxylate transaminase / serine-pyruvate transaminase: JWZ97_01305.
* 2-(2'-Methylthio)ethylmalic acid <=> 3-(2'-Methylthio)ethylmalic acid (R08620, EC 4.2.1.170). Catalysed by 3-isopropylmalate/(R)-2-methylmalate dehydratase large subunit: leuC.
* Links 2-Oxo-5-methylthiopentanoic acid and Homomethionine. 2-Oxo-5-methylthiopentanoic acid + L-Amino acid <=> Homomethionine + 2-Oxo acid (R08622, EC 2.6.1.-). Catalysed by branched-chain amino acid aminotransferase: JWZ97_01570.
* 2-(3'-Methylthio)propylmalic acid <=> 3-(3'-Methylthio)propylmalic acid (R08624, EC 4.2.1.170). Catalysed by 3-isopropylmalate/(R)-2-methylmalate dehydratase large subunit: leuC.
* Links 2-Oxo-6-methylthiohexanoic acid and Dihomomethionine. 2-Oxo-6-methylthiohexanoic acid + L-Amino acid <=> Dihomomethionine + 2-Oxo acid (R08626, EC 2.6.1.-). Catalysed by branched-chain amino acid aminotransferase: JWZ97_01570.
* 2-(4'-Methylthio)butylmalic acid <=> 3-(4'-Methylthio)butylmalic acid (R08628, EC 4.2.1.170). Catalysed by 3-isopropylmalate/(R)-2-methylmalate dehydratase large subunit: leuC.
* 2-(5'-Methylthio)pentylmalic acid <=> 3-(5'-Methylthio)pentylmalic acid (R08634, EC 4.2.1.170). Catalysed by 3-isopropylmalate/(R)-2-methylmalate dehydratase large subunit: leuC.
* 2-(6'-Methylthio)hexylmalic acid <=> 3-(6'-Methylthio)hexylmalic acid (R08641, EC 4.2.1.170). Catalysed by 3-isopropylmalate/(R)-2-methylmalate dehydratase large subunit: leuC.
* 2-(7'-Methylthio)heptylmalic acid <=> 3-(7'-Methylthio)heptylmalic acid (R08645, EC 4.2.1.170). Catalysed by 3-isopropylmalate/(R)-2-methylmalate dehydratase large subunit: leuC.

[Modules complete in this genome]
* Valine/isoleucine biosynthesis, pyruvate => valine / 2-oxobutanoate => isoleucine (M00019)
* Ornithine biosynthesis, glutamate => ornithine (M00028)
* Citrate cycle, first carbon oxidation, oxaloacetate => 2-oxoglutarate (M00010)
* Citrate cycle, second carbon oxidation, 2-oxoglutarate => oxaloacetate (M00011)
* Leucine biosynthesis, 2-oxoisovalerate => 2-oxoisocaproate (M00432)
* Pyruvate oxidation, pyruvate => acetyl-CoA (M00307)
